Riboflavin metabolism in Methylococcus capsulatus str. Bath
Subsystem of KBase model GCF_000008325.1, a genome-scale metabolic model of Methylococcus capsulatus str. Bath. It holds 9 reactions and 7 genes.
The model file names no subsystems; reactions are grouped by the subsystem or pathway that their identifiers have in BiGG, VMH, KEGG or MetaCyc, so a group may be only a fragment of its pathway.

reaction | equation | compartment | EC | gene rule | PMID
D-ribulose 5-phosphate formate-lyase (L-3,4-dihydroxybutan-2-one 4-phosphate-forming) | D-Ribulose5-phosphate => Formate + H+ + 3-4-dihydroxy-2-butanone4-phosphate | cytosol | 4.1.99.12 | MCA_RS12145 and ribBA | -
5-amino-6-(D-ribitylamino)uracil butanedionetransferase | 4--1-D-Ribitylamino-5-aminouracil + 3-4-dihydroxy-2-butanone4-phosphate <=> 2 H2O + Phosphate + H+ + 6-7-Dimethyl-8--1-D-ribityllumazine | cytosol | 2.5.1.78 | ribH | -
6,7-Dimethyl-8-(1-D-ribityl)lumazine:6,7-dimethyl-8-(1-D-ribityl)lumazine 2,3-butanediyltransferase | H+ + 2 6-7-Dimethyl-8--1-D-ribityllumazine => Riboflavin + 4--1-D-Ribitylamino-5-aminouracil | cytosol | 2.5.1.9 | MCA_RS09165 and MCA_RS08145 | -
ATP:riboflavin 5'-phosphotransferase | ATP + Riboflavin <=> ADP + FMN + H+ | cytosol | 2.7.1.26 | ribF | -
ATP:FMN adenylyltransferase | ATP + FMN => PPi + FAD | cytosol | 2.7.7.2 | ribF | -
GTP 7,8-8,9-dihydrolase (diphosphate-forming) | 3 H2O + GTP => PPi + Formate + 3 H+ + 2,5-Diamino-6-(5'-phosphoribosylamino)-4-pyrimidineone | cytosol | 3.5.4.25 | MCA_RS12145 and ribBA | -
2,5-Diamino-6-hydroxy-4-(5-phosphoribosylamino)-pyrimidine 2-aminohydrolase | H2O + H+ + 2,5-Diamino-6-(5'-phosphoribosylamino)-4-pyrimidineone => NH3 + 5-Amino-6--5-phosphoribosylaminouracil | cytosol | 3.5.4.26 | ribD | -
5-amino-6-(5-phosphoribitylamino)uracil:NADP+ 1'-oxidoreductase | NADP + 5-Amino-6--5-phosphoribitylaminouracil <=> NADPH + H+ + 5-Amino-6--5-phosphoribosylaminouracil | cytosol | 1.1.1.193 | ribD | -
pyrimidine phosphatase | H2O + 5-Amino-6--5-phosphoribitylaminouracil => Phosphate + 4--1-D-Ribitylamino-5-aminouracil | cytosol | 3.1.3.-, 3.1.3.104 | - | -